One subsystem of filtered-Reactions.tbl (DriesClose/Validation-PaRMMoSaHN), a genome-scale metabolic model of an organism or community that the file does not name: 58 reactions and 1 gene.

1. 2,5-dioxopentanoate:NADP+ 5-oxidoreductase, EC 1.2.1.3, 1.1.1.70
   H2O + NADP + 2,5-Dioxopentanoate ⇌ 2 H+ + 2-Oxoglutarate + NADPH  (cytosol)
   Genes: EGBHEG_12345

2. Acetaldehyde:NAD+ oxidoreductase, EC 1.2.1.3, 1.1.1.70
   H2O + NAD + Acetaldehyde → 2 H+ + NADH + Acetate  (cytosol)
   Genes: EGBHEG_12345

3. 3-aminopropanal:NAD+ oxidoreductase, EC 1.2.1.3, 1.1.1.70
   2 H+ + NADH + beta-Alanine ⇌ H2O + NAD + 3-Aminopropanal  (cytosol)
   Genes: EGBHEG_12345

4. Butanoate:CoA ligase (AMP-forming), EC 6.2.1.3
   ATP + CoA + Butyrate → PPi + H+ + AMP + Butyryl-CoA  (cytosol)

5. Palmitate:CoA ligase (AMP-forming), EC 6.2.1.3
   ATP + CoA + Palmitate → PPi + H+ + AMP + Palmitoyl-CoA  (cytosol)

6. D-Glyceraldehyde:NAD+ oxidoreductase, EC 1.2.1.3, 1.1.1.70
   H2O + NAD + D-Glyceraldehyde → 2 H+ + NADH + Glycerate  (cytosol)
   Genes: EGBHEG_12345

7. 4-Aminobutyraldehyde:NAD+ oxidoreductase, EC 1.2.1.3, 1.1.1.70
   H2O + NADP + 4-Aminobutanal → 2 H+ + NADPH + GABA  (cytosol)
   Genes: EGBHEG_12345

8. 4-aminobutanal:NAD+ 1-oxidoreductase, EC 1.2.1.3, 1.1.1.70
   H2O + NAD + 4-Aminobutanal → 2 H+ + NADH + GABA  (cytosol)
   Genes: EGBHEG_12345

9. Indole-3-acetaldehyde:NAD+ oxidoreductase, EC 1.2.1.3, 1.1.1.70
   H2O + NAD + Indoleacetaldehyde ⇌ 2 H+ + NADH + Indoleacetate  (cytosol)
   Genes: EGBHEG_12345

10. 2-Propyn-1-al:NAD+ oxidoreductase, EC 1.2.1.3, 1.1.1.70
   H2O + NAD + 2-Propyn-1-al ⇌ 2 H+ + NADH + Propynoate  (cytosol)
   Genes: EGBHEG_12345

11. D-Glucuronolactone:NAD+ oxidoreductase, EC 1.2.1.3, 1.1.1.70
   2 H2O + NAD + Glucurone → 3 H+ + NADH + D-Glucarate  (cytosol)
   Genes: EGBHEG_12345

12. 4-Trimethylammoniobutanal:NAD+ 1-oxidoreductase, EC 1.2.1.3, 1.1.1.70
   H2O + NAD + 4-Trimethylammoniobutanal ⇌ 2 H+ + NADH + gamma-butyrobetaine  (cytosol)
   Genes: EGBHEG_12345

13. 3,4-Dihydroxyphenylacetaldehyde:NAD+ oxidoreductase, EC 1.2.1.3, 1.1.1.70
   H2O + NAD + Protocatechuatealdehyde ⇌ 2 H+ + NADH + Homoprotocatechuate  (cytosol)
   Genes: EGBHEG_12345

14. (S)-Methylmalonate semialdehyde:NAD+ oxidoreductase, EC 1.2.1.3, 1.1.1.70
   H2O + NAD + 3-Oxo-2-methylpropanoate ⇌ 2 H+ + NADH + Methylmalonate  (cytosol)
   Genes: EGBHEG_12345

15. Imidazole acetaldehyde:NAD+ oxidoreductase, EC 1.2.1.3, 1.1.1.70
   H2O + NAD + Imidazole acetaldehyde ⇌ 2 H+ + NADH + 4-Imidazoleacetate  (cytosol)
   Genes: EGBHEG_12345

16. 3alpha,7alpha-Dihydroxy-5beta-cholestan-26-al:NAD+ oxidoreductase, EC 1.2.1.3, 1.1.1.70
   H2O + NAD + 3alpha,7alpha-Dihydroxy-5beta-cholestan-26-al ⇌ 2 H+ + NADH + 3alpha,7alpha-Dihydroxy-5beta-cholestanate  (cytosol)
   Genes: EGBHEG_12345

17. 3,4-Dihydroxymandelaldehyde:NAD+ oxidoreductase, EC 1.2.1.3, 1.1.1.70
   H2O + NAD + 3,4-Dihydroxymandelaldehyde ⇌ 2 H+ + NADH + Dihydroxymandelic acid  (cytosol)
   Genes: EGBHEG_12345

18. 3-Methoxy-4-hydroxyphenylglycolaldehyde:NAD+ oxidoreductase, EC 1.2.1.3, 1.1.1.70
   H2O + NAD + 3-Methoxy-4-hydroxyphenylglycolaldehyde ⇌ 2 H+ + NADH + Vanillylmandelic acid  (cytosol)
   Genes: EGBHEG_12345

19. 5-Hydroxyindoleacetaldehyde:NAD+ oxidoreductase, EC 1.2.1.3, 1.1.1.70
   H2O + NAD + 5-Hydroxyindoleacetaldehyde ⇌ 2 H+ + NADH + 5-Hydroxyindoleacetate  (cytosol)
   Genes: EGBHEG_12345

20. N4-Acetylaminobutanal:NAD+ oxidoreductase, EC 1.2.1.3, 1.1.1.70
   H2O + NAD + N4-Acetylaminobutanal ⇌ 2 H+ + NADH + 4-Acetamidobutanoate  (cytosol)
   Genes: EGBHEG_12345

21. Chloroacetaldehyde:NAD+ oxidoreductase, EC 1.2.1.3, 1.1.1.70
   H2O + NAD + 2-Chloroethanal ⇌ 2 H+ + NADH + Chloroacetic acid  (cytosol)
   Genes: EGBHEG_12345

22. Aldehyde:NAD+ oxidoreductase, EC 1.2.1.3, 1.1.1.70
   H2O + NAD + Perillaldehyde ⇌ 2 H+ + NADH + Perillic acid  (cytosol)
   Genes: EGBHEG_12345

23. FACOAL140(ISO), EC 6.2.1.3
   ATP + CoA + fa1 → PPi + AMP + fa1coa  (cytosol)

24. FACOAL150(anteiso), EC 6.2.1.3
   ATP + CoA + fa4 → PPi + AMP + fa4coa  (cytosol)

25. FACOAL150(ISO), EC 6.2.1.3
   ATP + CoA + fa3 → PPi + AMP + fa3coa  (cytosol)

26. FACOAL160(ISO), EC 6.2.1.3
   ATP + CoA + fa6 → PPi + AMP + fa6coa  (cytosol)

27. FACOAL170(anteiso), EC 6.2.1.3
   ATP + CoA + fa12 → PPi + AMP + fa12coa  (cytosol)

28. FACOAL170(ISO), EC 6.2.1.3
   ATP + CoA + fa11 → PPi + AMP + fa11coa  (cytosol)

29. acyl-coenzyme A ligase, EC 6.2.1.3
   ATP + CoA + Myristic acid → PPi + H+ + AMP + Myristoyl-CoA  (cytosol)

30. fatty-acid-CoA ligase (decanoate transport via vectoral Co-A coupling), EC 6.2.1.3
   ATP [cytosol] + CoA [cytosol] + H+ [extracellular space] + Decanoate [extracellular space] → PPi [cytosol] + 2 H+ [cytosol] + AMP [cytosol] + Decanoyl-CoA [cytosol]

31. fatty-acid-CoA ligase (dodecanoate transport via vectoral Co-A coupling), EC 6.2.1.3
   ATP [cytosol] + CoA [cytosol] + H+ [extracellular space] + ddca [extracellular space] → PPi [cytosol] + 2 H+ [cytosol] + AMP [cytosol] + Lauroyl-CoA [cytosol]

32. fatty-acid-CoA ligase (tetradecanoate transport via vectoral Co-A coupling), EC 6.2.1.3
   ATP [cytosol] + CoA [cytosol] + H+ [extracellular space] + Myristic acid [extracellular space] → PPi [cytosol] + 2 H+ [cytosol] + AMP [cytosol] + Myristoyl-CoA [cytosol]

33. fatty-acid-CoA ligase (tetradecenoate transport via vectoral Co-A coupling), EC 6.2.1.3
   ATP [cytosol] + CoA [cytosol] + H+ [extracellular space] + tetradecenoate [extracellular space] → PPi [cytosol] + H+ [cytosol] + AMP [cytosol] + Tetradecenoyl-CoA [cytosol]

34. fatty-acid-CoA ligase (hexadecanoate transport via vectoral Co-A coupling), EC 6.2.1.3
   ATP [cytosol] + CoA [cytosol] + H+ [extracellular space] + Palmitate [extracellular space] → PPi [cytosol] + 2 H+ [cytosol] + AMP [cytosol] + Palmitoyl-CoA [cytosol]

35. fatty-acid-CoA ligase (hexadecenoate transport via vectoral Co-A coupling), EC 6.2.1.3
   ATP [cytosol] + CoA [cytosol] + H+ [extracellular space] + hexadecenoate [extracellular space] → PPi [cytosol] + H+ [cytosol] + AMP [cytosol] + Hexadecenoyl-CoA [cytosol]

36. fatty-acid-CoA ligase (octadecanoate transport via vectoral Co-A coupling), EC 6.2.1.3
   ATP [cytosol] + CoA [cytosol] + H+ [extracellular space] + ocdca [extracellular space] → PPi [cytosol] + 2 H+ [cytosol] + AMP [cytosol] + strcoa [cytosol]

37. fatty-acid-CoA ligase (octadecenoate transport via vectoral Co-A coupling), EC 6.2.1.3
   ATP [cytosol] + CoA [cytosol] + H+ [extracellular space] + octadecenoate [extracellular space] → PPi [cytosol] + H+ [cytosol] + AMP [cytosol] + Octadecenoyl-CoA [cytosol]

38. fatty-acid-CoA ligase (hexanoate transport via vectoral Co-A coupling), EC 6.2.1.3
   ATP [cytosol] + CoA [cytosol] + H+ [extracellular space] + Hexanoate [extracellular space] → PPi [cytosol] + 2 H+ [cytosol] + AMP [cytosol] + Hexanoyl-CoA [cytosol]

39. fatty-acid-CoA ligase (octanoate transport via vectoral Co-A coupling), EC 6.2.1.3
   ATP [cytosol] + CoA [cytosol] + H+ [extracellular space] + octanoate [extracellular space] → PPi [cytosol] + 2 H+ [cytosol] + AMP [cytosol] + Octanoyl-CoA [cytosol]

40. fatty-acid--CoA ligase (octadecynoate), EC 6.2.1.3
   ATP + CoA + octadecynoate → PPi + AMP + Octadecynoyl-CoA  (cytosol)

41. acyl-coenzyme A ligase, EC 6.2.1.3
   ATP + CoA + ocdca → PPi + H+ + AMP + strcoa  (cytosol)

42. acyl-coenzyme A ligase, EC 6.2.1.3
   ATP + CoA + ddca → PPi + H+ + AMP + Lauroyl-CoA  (cytosol)

43. fatty-acid--CoA ligase (decanoate), peroxisomal, EC 6.2.1.3
   ATP + CoA + Decanoate → PPi + H+ + AMP + Decanoyl-CoA  (cytosol)

44. 1-octanal dehydrogenase (NAD+), EC 1.2.1.3, 1.1.1.70
   H2O + NAD + octanal ⇌ 2 H+ + NADH + octanoate  (cytosol)
   Genes: EGBHEG_12345

45. octanoyl-CoA ligase, EC 6.2.1.3
   ATP + CoA + octanoate → PPi + H+ + AMP + Octanoyl-CoA  (cytosol)

46. fatty aldehyde dehydrogenase, EC 1.2.1.3, 1.1.1.70
   H2O + NAD + 1-Octanal ⇌ 2 H+ + NADH + octanoate  (cytosol)
   Genes: EGBHEG_12345

47. fatty-acid--CoA ligase (Iso-C16:1), EC 6.2.1.3
   ATP + CoA + Fatty acid (Iso-C16:1) ⇌ PPi + H+ + AMP + Iso-C16:1 CoA  (cytosol)

48. fatty-acid--CoA ligase (anteiso-C17:1), EC 6.2.1.3
   ATP + CoA + Fatty acid (Anteiso-C17:1) ⇌ PPi + H+ + AMP + Anteiso-C17:1 CoA  (cytosol)

49. fatty-acid--CoA ligase (Iso-C17:1), EC 6.2.1.3
   ATP + CoA + Fatty acid (Iso-C17:1) ⇌ PPi + H+ + AMP + Iso-C17:1 CoA  (cytosol)

50. fatty-acid--CoA ligase (Iso-C14:0), EC 6.2.1.3
   ATP + CoA + fa1 → PPi + AMP + Iso-C14:0 CoA  (cytosol)

51. fatty-acid--CoA ligase (anteiso-C15:0), EC 6.2.1.3
   ATP + CoA + fa4 → PPi + AMP + Anteiso-C15:0 CoA  (cytosol)

52. fatty-acid--CoA ligase (Iso-C15:0), EC 6.2.1.3
   ATP + CoA + fa3 → PPi + AMP + Iso-C15:0 CoA  (cytosol)

53. fatty-acid--CoA ligase (Iso-C16:0), EC 6.2.1.3
   ATP + CoA + fa6 → PPi + AMP + Iso-C16:0 CoA  (cytosol)

54. fatty-acid--CoA ligase (Iso-C17:0), EC 6.2.1.3
   ATP + CoA + fa11 → PPi + AMP + Iso-C17:0 CoA  (cytosol)

55. acyl coa transferase (c18:1(c9)), EC 6.2.1.3
   ATP + CoA + Oleate → PPi + H+ + AMP + cis-octadec-9-enoyl-coa  (cytosol)

56. aldehyde dehydrogenase, putative / antiquitin, putative, EC 1.2.1.3, 1.1.1.70
   H2O + NADP + Acetaldehyde → 2 H+ + NADPH + Acetate  (cytosol)
   Genes: EGBHEG_12345

57. 3-Butyn-1-al:NAD+ oxidoreductase, EC 1.2.1.3, 1.1.1.70
   H2O + NAD + 3-Butyn-1-al ⇌ 2 H+ + NADH + 3-Butynoate  (cytosol)
   Genes: EGBHEG_12345

58. ALDEHYDE DEHYDROGENASE, EC 1.2.1.3, 1.1.1.70
   H2O + NAD + 2-Oxopropanal → 2 H+ + Pyruvate + NADH  (cytosol)
   Genes: EGBHEG_12345

Subsystem: ceramide degradation by alpha-oxidation